Macromolecule biosynthesis in Treponema pallidum subsp. pallidum str. Nichols
Subsystem of Treponema_pallidum_subsp._pallidum_str._Nichols_SEED_model (yw595/SEED), a genome-scale metabolic model of Treponema pallidum subsp. pallidum str. Nichols. It holds 3 reactions and 98 genes.
The model file names no subsystems; reactions are grouped by the subsystem or pathway that their identifiers have in BiGG, VMH, KEGG or MetaCyc, so a group may be only a fragment of its pathway.

- → Protein biosynthesis in the cytosol. Protein biosynthesis, encoded by peg.186 and peg.187 and peg.188 and peg.189 and peg.190 and peg.191 and peg.192 and peg.193 and peg.194 and peg.195 and peg.196 and peg.197 and peg.198 and peg.199 and peg.200 and peg.201 and peg.202 and peg.203 and peg.204 and peg.205 and peg.206 and peg.208 and peg.209 and peg.210 and peg.212 and peg.242 and peg.243 and peg.90 and peg.843 and peg.844 and peg.606 and peg.255 and peg.832 and peg.629 and peg.14 and peg.603 and peg.583 and peg.968 and peg.829 and peg.59 and peg.60 and peg.62 and peg.372 and peg.980 and peg.946 and peg.361 and peg.803 and peg.643 and peg.158 and peg.452 and peg.794 and peg.637 and peg.237 and peg.238 and peg.239 and peg.669 and peg.1030 and peg.1019 and peg.1020 and peg.881 and peg.250 and peg.306 and peg.903 and peg.826 and peg.752 and peg.754 and peg.899 and peg.233 and peg.1012 and peg.1014 and peg.1015 and peg.1016 and peg.739 and peg.741.
- → DNA replication in the cytosol. DNA replication, encoded by peg.665 and peg.229 and peg.393 and peg.1023 and peg.1 and peg.2 and peg.458 and peg.631 and peg.5 and peg.492 and peg.366 and peg.61 and peg.687 and peg.1000 and peg.1001.
- → RNA transcription in the cytosol. RNA transcription, encoded by peg.493 and peg.240 and peg.241 and peg.902 and peg.805 and peg.886 and peg.270 and peg.945 and peg.211.

Genes: peg.186, peg.187, peg.188, peg.189, peg.190, peg.191, peg.192, peg.193, peg.194, peg.195, peg.196, peg.197, peg.198, peg.199, peg.200, peg.201, peg.202, peg.203, peg.204, peg.205, peg.206, peg.208, peg.209, peg.210, peg.212, peg.242, peg.243, peg.90, peg.843, peg.844, peg.606, peg.255, peg.832, peg.629, peg.14, peg.603, peg.583, peg.968, peg.829, peg.59, peg.60, peg.62, peg.372, peg.980, peg.946, peg.361, peg.803, peg.643, peg.158, peg.452, peg.794, peg.637, peg.237, peg.238, peg.239, peg.669, peg.1030, peg.1019, peg.1020, peg.881, peg.250, peg.306, peg.903, peg.826, peg.752, peg.754, peg.899, peg.233, peg.1012, peg.1014, peg.1015, peg.1016, peg.739, peg.741, peg.665, peg.229, peg.393, peg.1023, peg.1, peg.2, peg.458, peg.631, peg.5, peg.492, peg.366, peg.61, peg.687, peg.1000, peg.1001, peg.493, peg.240, peg.241, peg.902, peg.805, peg.886, peg.270, peg.945, peg.211